One subsystem of AGORA2 Escherichia coli KTE224, a genome-scale metabolic model of Escherichia coli KTE224, version 2.01: 15 reactions and 23 genes.

reaction | equation | compartment | EC | gene rule | PMID
Erythrose 4-phosphate dehydrogenase | D-Erythrose 4-phosphate + Water + Nicotinamide adenine dinucleotide <=> 4-Phospho-D-erythronate + 2 proton + Nicotinamide adenine dinucleotide - reduced | cytosol | 1.2.1.72 | 1181770.3.1570.peg | -
Erythronate 4-phosphate (4per) dehydrogenase | 4-Phospho-D-erythronate + Nicotinamide adenine dinucleotide <=> proton + Nicotinamide adenine dinucleotide - reduced + 2-Oxo-3-hydroxy-4-phosphobutanoate | cytosol | 1.1.1.290 | 1181770.3.1187_4.peg or 1181770.3.2546_3.peg or 1181770.3.3051_4.peg | -
O-Phospho-4-hydroxy-L-threonine:2-oxoglutarate aminotransferase | L-glutamate + 2-Oxo-3-hydroxy-4-phosphobutanoate <=> 2-Oxoglutarate + O-Phospho-4-hydroxy-L-threonine | cytosol | 2.6.1.52 | 1181770.3.1019.peg | -
4-Hydroxy-L-threonine synthase | Water + O-Phospho-4-hydroxy-L-threonine => 4-Hydroxy-L-threonine + hydrogenphosphate | cytosol | 4.2.3.1 | WP_000781073.1 or A17M_RS23880 | -
NAD-dependent threonine 4-phosphate dehydrogenase | Nicotinamide adenine dinucleotide + O-Phospho-4-hydroxy-L-threonine <=> 2-Amino-3-oxo-4-phosphonooxybutyrate + proton + Nicotinamide adenine dinucleotide - reduced | cytosol | 1.1.1.262 | 1181770.3.751_7.peg or 1181770.3.97_6.peg | -
4-hydroxythreonine-4-phosphate dehydrogenase | 2-Amino-3-oxo-4-phosphonooxybutyrate + proton => 3-Amino-2-oxopropyl phosphate + Carbon dioxide | cytosol | 1.1.1.262 | A17M_RS23640 or WP_001059573.1 or A17M_RS16680 | -
pyridoxine 5-phosphate synthase | 3-Amino-2-oxopropyl phosphate + 1-deoxy-D-xylulose 5-phosphate => 2 Water + proton + Pyridoxine 5-phosphate + hydrogenphosphate | cytosol | 2.6.99.2 | 1181770.3.2800.peg | -
Pyridoxine 5-Phosphate Oxidase | O2 + Pyridoxine 5-phosphate => Hydrogen peroxide + Pyridoxal 5-phosphate | cytosol | 1.4.3.5 | 1181770.3.1775.peg | -
Pyridoxal 5-Phosphate Phosphatase | Water + Pyridoxal 5-phosphate => hydrogenphosphate + Pyridoxal | cytosol | 3.1.3.74 | 1181770.3.824_16.peg | -
Pyridoxal Kinase | ATP + Pyridoxal => ADP + proton + Pyridoxal 5-phosphate | cytosol | 2.7.1.35 | 1181770.3.1773_11.peg or 1181770.3.2626_11.peg | -
pyridoxine 5-phosphate oxidase (anaerboic | Nicotinamide adenine dinucleotide + Pyridoxine 5-phosphate => proton + Nicotinamide adenine dinucleotide - reduced + Pyridoxal 5-phosphate | cytosol | 1.4.3.5 | - | -
4-(phosphonooxy)threonine:NAD oxidoreductase | Nicotinamide adenine dinucleotide + O-Phospho-4-hydroxy-L-threonine <=> 3-Amino-2-oxopropyl phosphate + Carbon dioxide + Nicotinamide adenine dinucleotide - reduced | cytosol | - | A17M_RS23640 or A17M_RS16680 or WP_001059573.1 | -
Pyridoxamine Kinase | ATP + Pyridoxamine => ADP + proton + Pyridoxamine 5-phosphate | cytosol | 2.7.1.35 | (WP_001350223.1 or A17M_RS11925 or A17M_RS07855) or (WP_000241663.1 or A17M_RS23885) | -
Pyridoxamine 5-Phosphate Oxidase | Water + O2 + Pyridoxamine 5-phosphate => Hydrogen peroxide + Ammonium + Pyridoxal 5-phosphate | cytosol | 1.4.3.5 | A17M_RS11915 | -
Pyridoxine Kinase | ATP + Pyridoxine => ADP + proton + Pyridoxine 5-phosphate | cytosol | 2.7.1.35 | (WP_001350223.1 or A17M_RS07855 or A17M_RS11925) or (WP_000241663.1 or A17M_RS23885) | -

Genes: WP_000781073.1, A17M_RS23880, A17M_RS23640, WP_001059573.1, A17M_RS16680, 1181770.3.1570.peg, 1181770.3.1019.peg, 1181770.3.1775.peg, 1181770.3.2800.peg, 1181770.3.1187_4.peg, 1181770.3.2546_3.peg, 1181770.3.3051_4.peg, 1181770.3.751_7.peg, 1181770.3.97_6.peg, A17M_RS11915, WP_001350223.1, A17M_RS11925, A17M_RS07855, WP_000241663.1, A17M_RS23885, 1181770.3.1773_11.peg, 1181770.3.2626_11.peg, 1181770.3.824_16.peg

Subsystem: Vitamin B6 metabolism